thiamine salvage II in an organism or community that the file does not name
Subsystem of output_orthofinder_from_IAI1 (PaulineGHG/aucomana), a genome-scale metabolic model of an organism or community that the file does not name. It holds 3 reactions and 3 genes.

1. hydoxyethylthiazole kinase
   ATP + 5-(2-hydroxyethyl)-4-methylthiazole => H+ + ADP + 4-methyl-5-(2-phosphooxyethyl)thiazole  (cytosol)
   Genes: LF82_2255

2. thiamin phosphate synthase (thiamin phosphate pyrophosphorylase)
   4-methyl-5-(2-phosphooxyethyl)thiazole + 4-amino-2-methyl-5-(diphosphooxymethyl)pyrimidine + H+ => thiamine phosphate + diphosphate  (cytosol)
   Genes: LF82_2248

3. thiamin-monophosphate kinase
   thiamine phosphate + ATP => thiamine diphosphate + ADP  (cytosol)
   Genes: LF82_2254